Pathway: Biosynthesis of cofactors - Mucilaginibacter gossypii
KEGG pathway mgos01240
Organism: Mucilaginibacter gossypii (Prokaryotes > Bacteria > Bacteroidota > Mucilaginibacter)
The steps and any description are KEGG's general ones. This genome's genes are matched to them by orthology.
Class: Pathway map

Heme biosynthesis, plants and bacteria, glutamate => heme (module M00121, complete in this genome)
1) L-Glutamate => L-Glutamyl-tRNA(Glu). tRNA(Glu) + L-Glutamate + ATP <=> L-Glutamyl-tRNA(Glu) + Diphosphate + AMP (R05578, EC 6.1.1.17). Catalysed by glutamyl-tRNA synthetase: DIU38_025060, DIU38_029720.
2) L-Glutamyl-tRNA(Glu) => (S)-4-Amino-5-oxopentanoate. L-Glutamyl-tRNA(Glu) + NADPH + H+ <=> (S)-4-Amino-5-oxopentanoate + tRNA(Glu) + NADP+ (R04109, EC 1.2.1.70). Catalysed by glutamyl-tRNA reductase: hemA (DIU38_012255), hemA (DIU38_032405).
3) (S)-4-Amino-5-oxopentanoate => 5-Aminolevulinate. 5-Aminolevulinate <=> (S)-4-Amino-5-oxopentanoate (R02272, EC 5.4.3.8). Catalysed by glutamate-1-semialdehyde 2,1-aminomutase: DIU38_006665, hemL (DIU38_032370).
4) 5-Aminolevulinate => Porphobilinogen. 2 5-Aminolevulinate <=> Porphobilinogen + 2 H2O (R00036, EC 4.2.1.24). Catalysed by porphobilinogen synthase: hemB (DIU38_032375).
5) Porphobilinogen => Hydroxymethylbilane. 4 Porphobilinogen + H2O <=> Hydroxymethylbilane + 4 Ammonia (R00084, EC 2.5.1.61). Catalysed by hydroxymethylbilane synthase: hemC (DIU38_032380).
6) Hydroxymethylbilane => Uroporphyrinogen III. Hydroxymethylbilane <=> Uroporphyrinogen III + H2O (R03165, EC 4.2.1.75). Catalysed by uroporphyrinogen-III synthase: DIU38_030355.
7) Uroporphyrinogen III => Coproporphyrinogen III. Uroporphyrinogen III <=> Coproporphyrinogen III + 4 CO2 (R03197, EC 4.1.1.37). Catalysed by uroporphyrinogen decarboxylase: hemE (DIU38_032350).
8) Coproporphyrinogen III => Protoporphyrinogen IX. Coproporphyrinogen III + Oxygen <=> Protoporphyrinogen IX + 2 CO2 + 2 H2O (R03220, EC 1.3.3.3). Catalysed by coproporphyrinogen III oxidase: hemF (DIU38_010580). Alternatively: Coproporphyrinogen III + 2 S-Adenosyl-L-methionine <=> Protoporphyrinogen IX + 2 CO2 + 2 L-Methionine + 2 5'-Deoxyadenosine (R06895, EC 1.3.98.3). Catalysed by oxygen-independent coproporphyrinogen III oxidase: hemN (DIU38_002670).
9) Protoporphyrinogen IX => Protoporphyrin. Protoporphyrinogen IX + 3 Acceptor <=> Protoporphyrin + 3 Reduced acceptor (R12605, EC 1.3.99.-). Catalysed by protoporphyrinogen IX oxidase: DIU38_032345.
10) Protoporphyrin => Heme. Protoporphyrin + Fe2+ <=> Heme + 2 H+ (R00310, EC 4.98.1.1). Catalysed by protoporphyrin/coproporphyrin ferrochelatase: DIU38_032760.

Tetrahydrofolate biosynthesis, GTP => THF (module M00126, complete in this genome)
1) GTP => Formamidopyrimidine nucleoside triphosphate. GTP + H2O <=> Formamidopyrimidine nucleoside triphosphate (R00428, EC 3.5.4.16). Catalysed by GTP cyclohydrolase IA: folE (DIU38_007935), folE (DIU38_024775).
2) Formamidopyrimidine nucleoside triphosphate => 2,5-Diaminopyrimidine nucleoside triphosphate. Formamidopyrimidine nucleoside triphosphate + H2O <=> 2,5-Diaminopyrimidine nucleoside triphosphate + Formate (R05046, EC 3.5.4.16). Catalysed by GTP cyclohydrolase IA: folE.
3) 2,5-Diaminopyrimidine nucleoside triphosphate <=> 2,5-Diamino-6-(5'-triphosphoryl-3',4'-trihydroxy-2'-oxopentyl)-amino-4-oxopyrimidine (R05048, EC 3.5.4.16). Catalysed by GTP cyclohydrolase IA: folE.
4) 2,5-Diamino-6-(5'-triphosphoryl-3',4'-trihydroxy-2'-oxopentyl)-amino-4-oxopyrimidine => 7,8-Dihydroneopterin 3'-triphosphate. 7,8-Dihydroneopterin 3'-triphosphate + H2O <=> 2,5-Diamino-6-(5'-triphosphoryl-3',4'-trihydroxy-2'-oxopentyl)-amino-4-oxopyrimidine (R04639, EC 3.5.4.16). Catalysed by GTP cyclohydrolase IA: folE.
5) 7,8-Dihydroneopterin 3'-triphosphate => Dihydroneopterin phosphate. Reaction R04638. No gene is listed for this step.
6) Dihydroneopterin phosphate => 7,8-Dihydroneopterin. Reaction R04621. No gene is listed for this step.
* Alternative to steps 5-6: 7,8-Dihydroneopterin 3'-triphosphate => 7,8-Dihydroneopterin. 7,8-Dihydroneopterin 3'-triphosphate + 3 H2O <=> 7,8-Dihydroneopterin + 3 Orthophosphate (R04620, EC 3.1.3.1). Catalysed by alkaline phosphatase: DIU38_013620.
7) 7,8-Dihydroneopterin => 6-(Hydroxymethyl)-7,8-dihydropterin. 7,8-Dihydroneopterin <=> Glycolaldehyde + 6-(Hydroxymethyl)-7,8-dihydropterin (R03504, EC 4.1.2.25). Catalysed by 7,8-dihydroneopterin aldolase/epimerase/oxygenase: folB (DIU38_011485).
8) 6-(Hydroxymethyl)-7,8-dihydropterin => 6-Hydroxymethyl-7,8-dihydropterin diphosphate. ATP + 6-(Hydroxymethyl)-7,8-dihydropterin <=> AMP + 6-Hydroxymethyl-7,8-dihydropterin diphosphate (R03503, EC 2.7.6.3). Catalysed by 2-amino-4-hydroxy-6-hydroxymethyldihydropteridine diphosphokinase: folK (DIU38_005110).
9) From the product of step 7: 6-(Hydroxymethyl)-7,8-dihydropterin => Dihydropteroate. 6-(Hydroxymethyl)-7,8-dihydropterin + 4-Aminobenzoate <=> Dihydropteroate + H2O (R03066, EC 2.5.1.15). Catalysed by dihydropteroate synthase: folP (DIU38_019880).
10) From the product of step 8: 6-Hydroxymethyl-7,8-dihydropterin diphosphate => Dihydropteroate. 6-Hydroxymethyl-7,8-dihydropterin diphosphate + 4-Aminobenzoate <=> Diphosphate + Dihydropteroate (R03067, EC 2.5.1.15). Catalysed by dihydropteroate synthase: folP.
11) Dihydropteroate => Dihydrofolate. ATP + Dihydropteroate + L-Glutamate <=> ADP + Orthophosphate + Dihydrofolate (R02237, EC 6.3.2.12, 6.3.2.17). Catalysed by dihydrofolate synthase / folylpolyglutamate synthase: DIU38_017065.
12) Dihydrofolate <=> Tetrahydrofolate. Tetrahydrofolate + NAD+ <=> Dihydrofolate + NADH + H+ (R00936, EC 1.5.1.3). Catalysed by dihydrofolate reductase: DIU38_004995. Alternatively: Tetrahydrofolate + NADP+ <=> Dihydrofolate + NADPH + H+ (R00939, EC 1.5.1.3). Catalysed by dihydrofolate reductase: DIU38_004995.

Menaquinone biosynthesis, futalosine pathway (module M00930, complete in this genome)
1) Chorismate => 3-[(1-Carboxyvinyl)oxy]benzoate. Chorismate <=> 3-[(1-Carboxyvinyl)oxy]benzoate + H2O (R10666, EC 4.2.1.151). Catalysed by chorismate dehydratase: DIU38_010625.
2) 3-[(1-Carboxyvinyl)oxy]benzoate => 6-Amino-6-deoxyfutalosine. S-Adenosyl-L-methionine + 3-[(1-Carboxyvinyl)oxy]benzoate + H2O <=> 6-Amino-6-deoxyfutalosine + L-Methionine + HCO3- (R10667, EC 2.5.1.120). Catalysed by aminodeoxyfutalosine synthase: mqnE (DIU38_010635).
3) 6-Amino-6-deoxyfutalosine => Futalosine. 6-Amino-6-deoxyfutalosine + H2O <=> Futalosine + Ammonia (R10695, EC 3.5.4.40). Catalysed by aminodeoxyfutalosine deaminase: DIU38_021335.
4) Futalosine => Dehypoxanthine futalosine. Futalosine + H2O <=> Dehypoxanthine futalosine + Hypoxanthine (R08587, EC 3.2.2.26). Catalysed by futalosine hydrolase: mqnB (DIU38_024785).
5) Dehypoxanthine futalosine => Cyclic dehypoxanthine futalosine. Dehypoxanthine futalosine + S-Adenosyl-L-methionine <=> Cyclic dehypoxanthine futalosine + 5'-Deoxyadenosine + L-Methionine (R08588, EC 1.21.98.1). Catalysed by cyclic dehypoxanthinyl futalosine synthase: mqnC (DIU38_013230).
6) Cyclic dehypoxanthine futalosine => 1,4-Dihydroxy-6-naphthoate. Cyclic dehypoxanthine futalosine <=> 1,4-Dihydroxy-6-naphthoate + Glycerone (R08589, EC 4.1.99.29). Catalysed by 5,8-dihydroxy-2-naphthoate synthase: DIU38_024790.

Pyrimidine ribonucleotide biosynthesis, UMP => UDP/UTP,CDP/CTP (module M00052, complete in this genome)
1) UMP <=> UDP. ATP + UMP <=> ADP + UDP (R00158, EC 2.7.4.22). Catalysed by uridylate kinase: DIU38_031695.
2) UDP <=> UTP. ATP + UDP <=> ADP + UTP (R00156, EC 2.7.4.6). Catalysed by nucleoside-diphosphate kinase: DIU38_022175.
3) UTP => CTP. ATP + UTP + Ammonia <=> ADP + Orthophosphate + CTP (R00571, EC 6.3.4.2). Catalysed by CTP synthase: DIU38_014220. Alternatively: ATP + UTP + L-Glutamine + H2O <=> ADP + Orthophosphate + CTP + L-Glutamate (R00573, EC 6.3.4.2). Catalysed by CTP synthase: DIU38_014220.
4) CTP <=> CDP. ATP + CDP <=> ADP + CTP (R00570, EC 2.7.4.6). Catalysed by nucleoside-diphosphate kinase: DIU38_022175.

NAD biosynthesis, aspartate => quinolinate => NAD (module M00115, complete in this genome)
1) L-Aspartate => Iminoaspartate. L-Aspartate + Oxygen <=> Iminoaspartate + Hydrogen peroxide (R00481, EC 1.4.3.16). Catalysed by L-aspartate oxidase: nadB (DIU38_026765).
2) Iminoaspartate => Quinolinate. Quinolinate + 2 H2O + Orthophosphate <=> Iminoaspartate + Glycerone phosphate (R04292, EC 2.5.1.72). Catalysed by quinolinate synthase: nadA (DIU38_026770).
3) Quinolinate => Nicotinate D-ribonucleotide. Nicotinate D-ribonucleotide + Diphosphate + CO2 <=> Quinolinate + 5-Phospho-alpha-D-ribose 1-diphosphate (R03348, EC 2.4.2.19). Catalysed by nicotinate-nucleotide pyrophosphorylase (carboxylating): nadC (DIU38_018425).
4) Nicotinate D-ribonucleotide => Deamino-NAD+. ATP + Nicotinate D-ribonucleotide <=> Diphosphate + Deamino-NAD+ (R03005, EC 2.7.7.18). Catalysed by nicotinate-nucleotide adenylyltransferase: DIU38_023510.
5) Deamino-NAD+ => NAD+. ATP + Deamino-NAD+ + L-Glutamine + H2O <=> AMP + Diphosphate + NAD+ + L-Glutamate (R00257, EC 6.3.5.1). Catalysed by NAD+ synthase (glutamine-hydrolysing): DIU38_030455.

Pantothenate biosynthesis, valine/L-aspartate => pantothenate (module M00119, complete in this genome)
1) L-Valine <=> 3-Methyl-2-oxobutanoic acid. L-Valine + 2-Oxoglutarate <=> 3-Methyl-2-oxobutanoic acid + L-Glutamate (R01214, EC 2.6.1.42). Catalysed by branched-chain amino acid aminotransferase: DIU38_001225, DIU38_029380.
2) 3-Methyl-2-oxobutanoic acid => 2-Dehydropantoate. 5,10-Methylenetetrahydrofolate + 3-Methyl-2-oxobutanoic acid + H2O <=> Tetrahydrofolate + 2-Dehydropantoate (R01226, EC 2.1.2.11). Catalysed by 3-methyl-2-oxobutanoate hydroxymethyltransferase: panB (DIU38_032665).
3) 2-Dehydropantoate => (R)-Pantoate. (R)-Pantoate + NADP+ <=> 2-Dehydropantoate + NADPH + H+ (R02472, EC 1.1.1.169). Catalysed by 2-dehydropantoate 2-reductase: DIU38_008505.
4) New starting compound: L-Aspartate => beta-Alanine. L-Aspartate <=> beta-Alanine + CO2 (R00489, EC 4.1.1.11). Catalysed by aspartate 1-decarboxylase: DIU38_024000.
5) (R)-Pantoate + beta-Alanine => Pantothenate. ATP + (R)-Pantoate + beta-Alanine <=> AMP + Diphosphate + Pantothenate (R02473, EC 6.3.2.1). Catalysed by pantoate--beta-alanine ligase: DIU38_024005.

Coenzyme A biosynthesis, pantothenate => CoA (module M00120, complete in this genome)
1) Pantothenate => D-4'-Phosphopantothenate. ATP + Pantothenate <=> ADP + D-4'-Phosphopantothenate (R03018, EC 2.7.1.33). Catalysed by type III pantothenate kinase: DIU38_021420.
2) D-4'-Phosphopantothenate => (R)-4'-Phosphopantothenoyl-L-cysteine. CTP + D-4'-Phosphopantothenate + L-Cysteine <=> CMP + Diphosphate + (R)-4'-Phosphopantothenoyl-L-cysteine (R04231, EC 6.3.2.5). Catalysed by phosphopantothenoylcysteine decarboxylase / phosphopantothenate---cysteine ligase: coaBC (DIU38_020315), DIU38_030580.
3) (R)-4'-Phosphopantothenoyl-L-cysteine => Pantetheine 4'-phosphate. (R)-4'-Phosphopantothenoyl-L-cysteine <=> Pantetheine 4'-phosphate + CO2 (R03269, EC 4.1.1.36). Catalysed by phosphopantothenoylcysteine decarboxylase / phosphopantothenate---cysteine ligase: coaBC, DIU38_030580.
4) Pantetheine 4'-phosphate => Dephospho-CoA. ATP + Pantetheine 4'-phosphate <=> Diphosphate + Dephospho-CoA (R03035, EC 2.7.7.3). Catalysed by pantetheine-phosphate adenylyltransferase: coaD (DIU38_010720), DIU38_013430.
5) Dephospho-CoA => CoA. ATP + Dephospho-CoA <=> ADP + CoA (R00130, EC 2.7.1.24). Catalysed by dephospho-CoA kinase: DIU38_001445.

Biotin biosynthesis, pimeloyl-ACP/CoA => biotin (module M00123, complete in this genome)
1) Pimeloyl-[acyl-carrier protein] => 8-Amino-7-oxononanoate. Pimeloyl-[acyl-carrier protein] + L-Alanine <=> 8-Amino-7-oxononanoate + Acyl-carrier protein + CO2 (R10124, EC 2.3.1.47). Catalysed by 8-amino-7-oxononanoate synthase: DIU38_004635, DIU38_006755.
2) New starting compound: Pimeloyl-CoA => 8-Amino-7-oxononanoate. Pimeloyl-CoA + L-Alanine <=> 8-Amino-7-oxononanoate + CoA + CO2 (R03210, EC 2.3.1.47). Catalysed by 8-amino-7-oxononanoate synthase: DIU38_004635, DIU38_006755.
3) 8-Amino-7-oxononanoate => 7,8-Diaminononanoate. S-Adenosyl-L-methionine + 8-Amino-7-oxononanoate <=> S-Adenosyl-4-methylthio-2-oxobutanoate + 7,8-Diaminononanoate (R03231, EC 2.6.1.62). Catalysed by adenosylmethionine---8-amino-7-oxononanoate aminotransferase: bioA (DIU38_004675).
4) 7,8-Diaminononanoate => Dethiobiotin. ATP + 7,8-Diaminononanoate + CO2 <=> ADP + Orthophosphate + Dethiobiotin (R03182, EC 6.3.3.3). Catalysed by dethiobiotin synthetase: bioD (DIU38_006750).
5) Dethiobiotin => Biotin. Dethiobiotin + Sulfur donor + 2 S-Adenosyl-L-methionine + 2 e- + 2 H+ <=> Biotin + 2 L-Methionine + 2 5'-Deoxyadenosine (R01078, EC 2.8.1.6). Catalysed by biotin synthase: bioB (DIU38_010840).

Adenine ribonucleotide biosynthesis, IMP => ADP,ATP (module M00049, complete in this genome)
1) IMP => N6-(1,2-Dicarboxyethyl)-AMP. GTP + IMP + L-Aspartate <=> GDP + Orthophosphate + N6-(1,2-Dicarboxyethyl)-AMP (R01135, EC 6.3.4.4). Catalysed by adenylosuccinate synthase: DIU38_001280.
2) N6-(1,2-Dicarboxyethyl)-AMP => AMP. N6-(1,2-Dicarboxyethyl)-AMP <=> Fumarate + AMP (R01083, EC 4.3.2.2). Catalysed by adenylosuccinate lyase: purB (DIU38_012035).
3) AMP => ADP. ATP + AMP <=> 2 ADP (R00127, EC 2.7.4.3). Catalysed by adenylate kinase: DIU38_020950.
4) ADP => ATP. ATP + NDP <=> ADP + Nucleoside triphosphate (R00331, EC 2.7.4.6). Catalysed by nucleoside-diphosphate kinase: DIU38_022175.

Lipoic acid biosynthesis, plants and bacteria, octanoyl-ACP => dihydrolipoyl-E2/H (module M00881, complete in this genome)
1) Octanoyl-[acp] => [Lipoyl-carrier protein E2]-N6-octanoyl-L-lysine. Octanoyl-[acp] + Lipoyl-carrier protein E2 <=> [Lipoyl-carrier protein E2]-N6-octanoyl-L-lysine + Acyl-carrier protein (R12427, EC 2.3.1.181). Catalysed by lipoyl(octanoyl) transferase: lipB (DIU38_029335).
2) [Lipoyl-carrier protein E2]-N6-octanoyl-L-lysine => Enzyme N6-(dihydrolipoyl)lysine. [Lipoyl-carrier protein E2]-N6-octanoyl-L-lysine + [Fe-S] cluster scaffold protein carrying a [4Fe-4S]2+ cluster + 2 S-Adenosyl-L-methionine + 2 Reduced [2Fe-2S] ferredoxin + 8 H+ <=> Enzyme N6-(dihydrolipoyl)lysine + [Fe-S] cluster scaffold protein + 2 Hydrogen sulfide + 4 Fe2+ + 2 L-Methionine + 2 5'-Deoxyadenosine + 2 Oxidized [2Fe-2S] ferredoxin (R12423, EC 2.8.1.8). Catalysed by lipoyl synthase: lipA (DIU38_022210).
3) From the substrate of step 1: Octanoyl-[acp] => [Glycine cleavage system H]-N6-octanoyl-L-lysine. Octanoyl-[acp] + Glycine cleavage system H <=> [Glycine cleavage system H]-N6-octanoyl-L-lysine + Acyl-carrier protein (R12428, EC 2.3.1.181). Catalysed by lipoyl(octanoyl) transferase: lipB.
4) [Glycine cleavage system H]-N6-octanoyl-L-lysine => Dihydrolipoylprotein. [Glycine cleavage system H]-N6-octanoyl-L-lysine + [Fe-S] cluster scaffold protein carrying a [4Fe-4S]2+ cluster + 2 S-Adenosyl-L-methionine + 2 Reduced [2Fe-2S] ferredoxin + 8 H+ <=> Dihydrolipoylprotein + [Fe-S] cluster scaffold protein + 2 Hydrogen sulfide + 4 Fe2+ + 2 L-Methionine + 2 5'-Deoxyadenosine + 2 Oxidized [2Fe-2S] ferredoxin (R12424, EC 2.8.1.8). Catalysed by lipoyl synthase: lipA.

Pimeloyl-ACP biosynthesis, BioC-BioH pathway, malonyl-ACP => pimeloyl-ACP (module M00572, partly present)
1) Malonyl-[acyl-carrier protein] => Malonyl-[acp] methyl ester. Reaction R09543. No gene is listed for this step.
2) Malonyl-[acp] methyl ester => 3-Ketoglutaryl-[acp] methyl ester. Malonyl-[acp] methyl ester + Malonyl-[acyl-carrier protein] <=> 3-Ketoglutaryl-[acp] methyl ester + CO2 + Acyl-carrier protein (R10115, EC 2.3.1.179, 2.3.1.41). Catalysed by 3-oxoacyl-[acyl-carrier-protein] synthase I: DIU38_025980, DIU38_026010, DIU38_026030; 3-oxoacyl-[acyl-carrier-protein] synthase II: fabF (DIU38_014985), fabF (DIU38_023485).
3) 3-Ketoglutaryl-[acp] methyl ester => 3-Hydroxyglutaryl-[acp] methyl ester. 3-Ketoglutaryl-[acp] methyl ester + NADPH + H+ <=> 3-Hydroxyglutaryl-[acp] methyl ester + NADP+ (R10116, EC 1.1.1.100). Catalysed by 3-oxoacyl-[acyl-carrier protein] reductase: DIU38_007930, DIU38_023690, DIU38_023820, DIU38_023825, fabG (DIU38_025970), DIU38_026265, fabG (DIU38_032510).
4) 3-Hydroxyglutaryl-[acp] methyl ester => Enoylglutaryl-[acp] methyl ester. 3-Hydroxyglutaryl-[acp] methyl ester <=> Enoylglutaryl-[acp] methyl ester + H2O (R10117, EC 4.2.1.59). Catalysed by 3-hydroxyacyl-[acyl-carrier-protein] dehydratase: DIU38_026055.
5) Enoylglutaryl-[acp] methyl ester => Glutaryl-[acp] methyl ester. Enoylglutaryl-[acp] methyl ester + NADPH + H+ <=> Glutaryl-[acp] methyl ester + NADP+ (R10118, EC 1.3.1.10). Catalysed by enoyl-[acyl-carrier protein] reductase I: DIU38_000175.
6) Glutaryl-[acp] methyl ester => 3-Ketopimeloyl-[acp] methyl ester. Glutaryl-[acp] methyl ester + Malonyl-[acyl-carrier protein] <=> 3-Ketopimeloyl-[acp] methyl ester + CO2 + Acyl-carrier protein (R10119, EC 2.3.1.179, 2.3.1.41). Catalysed by 3-oxoacyl-[acyl-carrier-protein] synthase I: DIU38_025980, DIU38_026010, DIU38_026030; 3-oxoacyl-[acyl-carrier-protein] synthase II: fabF.
7) 3-Ketopimeloyl-[acp] methyl ester => 3-Hydroxypimeloyl-[acp] methyl ester. 3-Ketopimeloyl-[acp] methyl ester + NADPH + H+ <=> 3-Hydroxypimeloyl-[acp] methyl ester + NADP+ (R10120, EC 1.1.1.100). Catalysed by 3-oxoacyl-[acyl-carrier protein] reductase: DIU38_007930, DIU38_023690, DIU38_023820, DIU38_023825, fabG, DIU38_026265.
8) 3-Hydroxypimeloyl-[acp] methyl ester => Enoylpimeloyl-[acp] methyl ester. 3-Hydroxypimeloyl-[acp] methyl ester <=> Enoylpimeloyl-[acp] methyl ester + H2O (R10121, EC 4.2.1.59). Catalysed by 3-hydroxyacyl-[acyl-carrier-protein] dehydratase: DIU38_026055.
9) Enoylpimeloyl-[acp] methyl ester => Pimeloyl-[acyl-carrier protein] methyl ester. Enoylpimeloyl-[acp] methyl ester + NADPH + H+ <=> Pimeloyl-[acyl-carrier protein] methyl ester + NADP+ (R10122, EC 1.3.1.10). Catalysed by enoyl-[acyl-carrier protein] reductase I: DIU38_000175.
10) Pimeloyl-[acyl-carrier protein] methyl ester => Pimeloyl-[acyl-carrier protein]. Reaction R09725. No gene is listed for this step.

Riboflavin biosynthesis, plants and bacteria, GTP => riboflavin/FMN/FAD (module M00125, partly present)
1) GTP => 2,5-Diamino-6-(5-phospho-D-ribosylamino)pyrimidin-4(3H)-one. GTP + 4 H2O <=> Formate + 2,5-Diamino-6-(5-phospho-D-ribosylamino)pyrimidin-4(3H)-one + 2 Orthophosphate (R00425, EC 3.5.4.25). Catalysed by 3,4-dihydroxy 2-butanone 4-phosphate synthase / GTP cyclohydrolase II: DIU38_024150.
2) 2,5-Diamino-6-(5-phospho-D-ribosylamino)pyrimidin-4(3H)-one => 5-Amino-6-(5'-phosphoribosylamino)uracil. Reaction R03459. No gene is listed for this step.
3) 5-Amino-6-(5'-phosphoribosylamino)uracil => 5-Amino-6-(5'-phospho-D-ribitylamino)uracil. Reaction R03458. No gene is listed for this step.
4) 5-Amino-6-(5'-phospho-D-ribitylamino)uracil => 5-Amino-6-(1-D-ribitylamino)uracil. Reaction R07280. No gene is listed for this step.
5) New starting compound: D-Ribulose 5-phosphate => L-3,4-Dihydroxybutan-2-one 4-phosphate. D-Ribulose 5-phosphate <=> L-3,4-Dihydroxybutan-2-one 4-phosphate + Formate (R07281, EC 4.1.99.12). Catalysed by 3,4-dihydroxy 2-butanone 4-phosphate synthase / GTP cyclohydrolase II: DIU38_024150.
6) 5-Amino-6-(1-D-ribitylamino)uracil + L-3,4-Dihydroxybutan-2-one 4-phosphate => 6,7-Dimethyl-8-(D-ribityl)lumazine. 5-Amino-6-(1-D-ribitylamino)uracil + L-3,4-Dihydroxybutan-2-one 4-phosphate <=> 6,7-Dimethyl-8-(D-ribityl)lumazine + 2 H2O + Orthophosphate (R04457, EC 2.5.1.78). Catalysed by 6,7-dimethyl-8-ribityllumazine synthase: DIU38_022200.
7) 6,7-Dimethyl-8-(D-ribityl)lumazine => Riboflavin. 2 6,7-Dimethyl-8-(D-ribityl)lumazine <=> Riboflavin + 5-Amino-6-(1-D-ribitylamino)uracil (R00066, EC 2.5.1.9). Catalysed by riboflavin synthase: DIU38_007095.
8) Riboflavin => FMN. ATP + Riboflavin <=> ADP + FMN (R00549, EC 2.7.1.26). Catalysed by riboflavin kinase / FMN adenylyltransferase: DIU38_029440.
9) FMN => FAD. ATP + FMN <=> Diphosphate + FAD (R00161, EC 2.7.7.2). Catalysed by riboflavin kinase / FMN adenylyltransferase: DIU38_029440.

Thiamine biosynthesis, prokaryotes, AIR (+ DXP/tyrosine) => TMP/TPP (module M00127, partly present)
1) Sulfur-carrier protein => Adenylyl-[sulfur-carrier protein]. Reaction R07459. No gene is listed for this step.
2) Adenylyl-[sulfur-carrier protein] => Thiocarboxy-[sulfur-carrier protein]. Reaction R07461. No gene is listed for this step.
3) New starting compound: L-Tyrosine => Iminoglycine. L-Tyrosine + S-Adenosyl-L-methionine + Reduced acceptor <=> Iminoglycine + 4-Cresol + 5'-Deoxyadenosine + L-Methionine + Acceptor (R10246, EC 4.1.99.19). Catalysed by 2-iminoacetate synthase: thiH (DIU38_008185).
4) 1-Deoxy-D-xylulose 5-phosphate + Iminoglycine + Thiocarboxy-[sulfur-carrier protein] => 2-[(2R,5Z)-2-Carboxy-4-methylthiazol-5(2H)-ylidene]ethyl phosphate. 1-Deoxy-D-xylulose 5-phosphate + Iminoglycine + Thiocarboxy-[sulfur-carrier protein] <=> 2-[(2R,5Z)-2-Carboxy-4-methylthiazol-5(2H)-ylidene]ethyl phosphate + Sulfur-carrier protein + 2 H2O (R10247, EC 2.8.1.10). Catalysed by thiazole synthase: DIU38_008190.
5) 2-[(2R,5Z)-2-Carboxy-4-methylthiazol-5(2H)-ylidene]ethyl phosphate => 2-(2-Carboxy-4-methylthiazol-5-yl)ethyl phosphate. Reaction R09977. No gene is listed for this step.
6) New starting compound: Aminoimidazole ribotide => 4-Amino-2-methyl-5-(phosphooxymethyl)pyrimidine. Aminoimidazole ribotide + S-Adenosyl-L-methionine <=> 4-Amino-2-methyl-5-(phosphooxymethyl)pyrimidine + 5'-Deoxyadenosine + L-Methionine + Formate + CO (R03472, EC 4.1.99.17). Catalysed by phosphomethylpyrimidine synthase: thiC (DIU38_008205).
7) 4-Amino-2-methyl-5-(phosphooxymethyl)pyrimidine => 4-Amino-5-hydroxymethyl-2-methylpyrimidine diphosphate. ATP + 4-Amino-2-methyl-5-(phosphooxymethyl)pyrimidine <=> ADP + 4-Amino-5-hydroxymethyl-2-methylpyrimidine diphosphate (R04509, EC 2.7.4.7). Catalysed by hydroxymethylpyrimidine/phosphomethylpyrimidine kinase: thiD (DIU38_008175).
8) 4-Amino-5-hydroxymethyl-2-methylpyrimidine diphosphate + 2-(2-Carboxy-4-methylthiazol-5-yl)ethyl phosphate => Thiamin monophosphate. 4-Amino-5-hydroxymethyl-2-methylpyrimidine diphosphate + 2-(2-Carboxy-4-methylthiazol-5-yl)ethyl phosphate <=> Thiamin monophosphate + Diphosphate + CO2 (R10712, EC 2.5.1.3). Catalysed by thiamine-phosphate pyrophosphorylase: DIU38_008195, DIU38_008200, DIU38_029935.
9) Thiamin monophosphate => Thiamin diphosphate. ATP + Thiamin monophosphate <=> ADP + Thiamin diphosphate (R00617, EC 2.7.4.16). Catalysed by thiamine-monophosphate kinase: thiL (DIU38_026775).

De novo pyrimidine biosynthesis, glutamine (+ PRPP) => UMP (module M00051, partly present)
1) L-Glutamine => Carbamoyl phosphate. 2 ATP + L-Glutamine + HCO3- + H2O <=> 2 ADP + Orthophosphate + L-Glutamate + Carbamoyl phosphate (R00575, EC 6.3.5.5). Catalysed by carbamoyl-phosphate synthase large subunit: DIU38_017665, carB (DIU38_023990); carbamoyl-phosphate synthase small subunit: carA (DIU38_032670).
2) Carbamoyl phosphate => N-Carbamoyl-L-aspartate. Carbamoyl phosphate + L-Aspartate <=> Orthophosphate + N-Carbamoyl-L-aspartate (R01397, EC 2.1.3.2). Catalysed by aspartate carbamoyltransferase catalytic subunit: DIU38_017295.
3) N-Carbamoyl-L-aspartate => (S)-Dihydroorotate. (S)-Dihydroorotate + H2O <=> N-Carbamoyl-L-aspartate (R01993, EC 3.5.2.3). Catalysed by dihydroorotase: DIU38_010365, DIU38_014445.
4) (S)-Dihydroorotate => Orotate. (S)-Dihydroorotate + Quinone <=> Orotate + Hydroquinone (R01868, EC 1.3.5.2). Catalysed by dihydroorotate dehydrogenase: DIU38_002105.
5) Orotate + 5-Phospho-alpha-D-ribose 1-diphosphate => Orotidine 5'-phosphate. Orotidine 5'-phosphate + Diphosphate <=> Orotate + 5-Phospho-alpha-D-ribose 1-diphosphate (R01870, EC 2.4.2.10). Catalysed by orotate phosphoribosyltransferase: DIU38_010730.
6) Orotidine 5'-phosphate => UMP. Orotidine 5'-phosphate <=> UMP + CO2 (R00965, EC 4.1.1.23). Catalysed by orotidine-5'-phosphate decarboxylase: pyrF (DIU38_005135).

NAD biosynthesis, tryptophan => quinolinate => NAD (module M00912, partly present)
1) L-Tryptophan => L-Formylkynurenine. L-Tryptophan + Oxygen <=> L-Formylkynurenine (R00678, EC 1.13.11.11). Catalysed by tryptophan 2,3-dioxygenase: DIU38_029385.
2) L-Formylkynurenine => L-Kynurenine. Reaction R01959. No gene is listed for this step.
3) L-Kynurenine => 3-Hydroxy-L-kynurenine. Reaction R01960. No gene is listed for this step.
4) 3-Hydroxy-L-kynurenine => 3-Hydroxyanthranilate. 3-Hydroxy-L-kynurenine + H2O <=> 3-Hydroxyanthranilate + L-Alanine (R02668, EC 3.7.1.3). Catalysed by kynureninase: kynU (DIU38_010500).
5) 3-Hydroxyanthranilate => 2-Amino-3-carboxymuconate semialdehyde. Reaction R02665. No gene is listed for this step.
6) 2-Amino-3-carboxymuconate semialdehyde => Quinolinate. Quinolinate + H2O <=> 2-Amino-3-carboxymuconate semialdehyde (R04293). Non-enzymatic.
7) Quinolinate => Nicotinate D-ribonucleotide. Reaction R03348 (nadC), as in step 3 of module M00115.
8) Nicotinate D-ribonucleotide => Deamino-NAD+. Reaction R03005 (DIU38_023510), as in step 4 of module M00115.
9) Deamino-NAD+ => NAD+. Reaction R00257 (DIU38_030455), as in step 5 of module M00115.

Ascorbate biosynthesis, animals, glucose-1P => ascorbate (module M00129, partly present)
1) D-Glucose 1-phosphate => UDP-glucose. Reaction R00289. No gene is listed for this step.
2) UDP-glucose => UDP-glucuronate. UDP-glucose + H2O + 2 NAD+ <=> UDP-glucuronate + 2 NADH + 2 H+ (R00286, EC 1.1.1.22). Catalysed by UDPglucose 6-dehydrogenase: DIU38_032805.
3) UDP-glucuronate => beta-D-Glucuronoside. Reaction R01383. No gene is listed for this step.
4) beta-D-Glucuronoside => D-Glucuronate. H2O + beta-D-Glucuronoside <=> D-Glucuronate + Alcohol (R01478, EC 3.2.1.31). Catalysed by beta-glucuronidase: DIU38_004280.
5) D-Glucuronate => L-Gulonate. L-Gulonate + NADP+ <=> D-Glucuronate + NADPH + H+ (R01481, EC 1.1.1.2). Catalysed by alcohol dehydrogenase (NADP+): DIU38_003445.
6) L-Gulonate => L-Gulono-1,4-lactone. L-Gulono-1,4-lactone + H2O <=> L-Gulonate (R02933, EC 3.1.1.17). Catalysed by gluconolactonase: DIU38_007540.
7) L-Gulono-1,4-lactone => Ascorbate. Reaction R03184 then R00647 or R10053. No gene is listed for this step.

Molybdenum cofactor biosynthesis, GTP => molybdenum cofactor (module M00880, partly present)
1) GTP => (8S)-3',8-Cyclo-7,8-dihydroguanosine 5'-triphosphate. GTP + S-Adenosyl-L-methionine + Reduced acceptor <=> (8S)-3',8-Cyclo-7,8-dihydroguanosine 5'-triphosphate + 5'-Deoxyadenosine + L-Methionine + Acceptor (R09394, EC 4.1.99.22). Catalysed by GTP 3',8-cyclase: moaA (DIU38_004835).
2) (8S)-3',8-Cyclo-7,8-dihydroguanosine 5'-triphosphate => Precursor Z. (8S)-3',8-Cyclo-7,8-dihydroguanosine 5'-triphosphate + H2O <=> Precursor Z + Diphosphate (R11372, EC 4.6.1.17). Catalysed by cyclic pyranopterin monophosphate synthase: moaC (DIU38_004845).
3) Precursor Z => Molybdopterin. Precursor Z + 2 Thiocarboxy-[sulfur-carrier protein] <=> Molybdopterin + 2 Sulfur-carrier protein (R09395, EC 2.8.1.12). Catalysed by molybdopterin synthase catalytic subunit: DIU38_004865.
4) Molybdopterin => Adenylated molybdopterin. Reaction R09726. No gene is listed for this step.
5) Adenylated molybdopterin => Molybdoenzyme molybdenum cofactor. Adenylated molybdopterin + Molybdate <=> Molybdoenzyme molybdenum cofactor + AMP + H2O (R09735, EC 2.10.1.1). Catalysed by molybdopterin molybdotransferase: DIU38_004840.

C1-unit interconversion, prokaryotes (module M00140, partly present)
1) Tetrahydrofolate => 5,10-Methylenetetrahydrofolate. 5,10-Methylenetetrahydrofolate + Glycine + H2O <=> Tetrahydrofolate + L-Serine (R00945, EC 2.1.2.1). Catalysed by glycine hydroxymethyltransferase: DIU38_021355.
2) 5,10-Methylenetetrahydrofolate <=> 5,10-Methenyltetrahydrofolate. 5,10-Methylenetetrahydrofolate + NADP+ <=> 5,10-Methenyltetrahydrofolate + NADPH (R01220, EC 1.5.1.5). Catalysed by methylenetetrahydrofolate dehydrogenase (NADP+) / methenyltetrahydrofolate cyclohydrolase: DIU38_011570.
3) 5,10-Methenyltetrahydrofolate <=> 10-Formyltetrahydrofolate. 5,10-Methenyltetrahydrofolate + H2O <=> 10-Formyltetrahydrofolate + H+ (R01655, EC 3.5.4.9). Catalysed by methylenetetrahydrofolate dehydrogenase (NADP+) / methenyltetrahydrofolate cyclohydrolase: DIU38_011570.
4) 10-Formyltetrahydrofolate => Tetrahydrofolate. Reaction R00943. No gene is listed for this step.

Further reactions
* Uroporphyrinogen III => Precorrin 2. 2 S-Adenosyl-L-methionine + Uroporphyrinogen III <=> 2 S-Adenosyl-L-homocysteine + Precorrin 2 (R03194, EC 2.1.1.107). Catalysed by uroporphyrin-III C-methyltransferase: cobA (DIU38_009930), cobA (DIU38_011675).
* 4-Hydroxybenzoate + all-trans-Polyprenyl diphosphate => 4-Hydroxy-3-polyprenylbenzoate. all-trans-Polyprenyl diphosphate + 4-Hydroxybenzoate <=> 4-Hydroxy-3-polyprenylbenzoate + Diphosphate (R05000, EC 2.5.1.39). Catalysed by 4-hydroxybenzoate polyprenyltransferase: DIU38_018665.
* 4-Hydroxy-3-polyprenylbenzoate => 2-Polyprenylphenol. 2-Polyprenylphenol + CO2 <=> 4-Hydroxy-3-polyprenylbenzoate (R04985, EC 4.1.1.98). Catalysed by 4-hydroxy-3-polyprenylbenzoate decarboxylase: DIU38_020570; flavin prenyltransferase: DIU38_010820.
* Cob(II)yrinate a,c diamide => Adenosyl cobyrinate a,c diamide. 2 ATP + 2 Cob(II)yrinate a,c diamide + [Reduced NADPH---hemoprotein reductase] <=> 2 Triphosphate + 2 Adenosyl cobyrinate a,c diamide + [Oxidized NADPH---hemoprotein reductase] (R12184, EC 2.5.1.17). Catalysed by cob(I)alamin adenosyltransferase: DIU38_014155.
* Coproporphyrin III => Fe-coproporphyrin III. Fe-coproporphyrin III + 2 H+ <=> Coproporphyrin III + Fe2+ (R11329, EC 4.99.1.9). Catalysed by protoporphyrin/coproporphyrin ferrochelatase: DIU38_032760.
* D-Fructose 6-phosphate => D-Mannose 6-phosphate. D-Mannose 6-phosphate <=> D-Fructose 6-phosphate (R00772, EC 5.3.1.8). Catalysed by mannose-6-phosphate isomerase: DIU38_000645.
* 2-Oxo-3-hydroxy-4-phosphobutanoate <=> O-Phospho-4-hydroxy-L-threonine. O-Phospho-4-hydroxy-L-threonine + 2-Oxoglutarate <=> 2-Oxo-3-hydroxy-4-phosphobutanoate + L-Glutamate (R05085, EC 2.6.1.52). Catalysed by phosphoserine aminotransferase: serC (DIU38_007420).
* 3-Amino-2-oxopropyl phosphate => Pyridoxine phosphate. 3-Amino-2-oxopropyl phosphate + 1-Deoxy-D-xylulose 5-phosphate <=> Pyridoxine phosphate + Orthophosphate + 2 H2O (R05838, EC 2.6.99.2). Catalysed by pyridoxine 5-phosphate synthase: DIU38_019940.
* Pyridoxine phosphate => Pyridoxal phosphate. Pyridoxine phosphate + Oxygen <=> Hydrogen peroxide + Pyridoxal phosphate (R00278, EC 1.4.3.5). Catalysed by pyridoxamine 5'-phosphate oxidase: pdxH (DIU38_013175).
* Thiamin monophosphate => Thiamine. Thiamin monophosphate + H2O <=> Thiamine + Orthophosphate (R02135, EC 3.1.3.1). Catalysed by alkaline phosphatase: DIU38_013620.
* Phosphoenolpyruvate => (2R)-O-Phospho-3-sulfolactate. (2R)-O-Phospho-3-sulfolactate <=> Sulfite + Phosphoenolpyruvate (R07476, EC 4.4.1.19). Catalysed by phosphosulfolactate synthase: DIU38_023370.
* (2R)-O-Phospho-3-sulfolactate => (2R)-3-Sulfolactate. (2R)-O-Phospho-3-sulfolactate + H2O <=> (2R)-3-Sulfolactate + Orthophosphate (R05789, EC 3.1.3.71). Catalysed by 2-phosphosulfolactate phosphatase: DIU38_029715.
* 3-Aminopropanal => beta-Alanine. 3-Aminopropanal + NAD+ + H2O <=> beta-Alanine + NADH + H+ (R00904, EC 1.2.1.3). Catalysed by aldehyde dehydrogenase (NAD+): DIU38_027715.
* 8-Amino-7-(carboxyamino)nonanoate => Dethiobiotin. 8-Amino-7-(carboxyamino)nonanoate + ATP <=> Dethiobiotin + ADP + Orthophosphate (R12934, EC 6.3.3.3). Catalysed by dethiobiotin synthetase: bioD.
* 12,18-Didecarboxysiroheme <=> Fe-coproporphyrin III (R12001). Catalysed by Fe-coproporphyrin III synthase: DIU38_012985.
* Chorismate => 4-Amino-4-deoxychorismate. Chorismate + L-Glutamine <=> 4-Amino-4-deoxychorismate + L-Glutamate (R01716, EC 2.6.1.85). Catalysed by para-aminobenzoate synthetase component I: DIU38_001285.
* Phylloquinone => Phylloquinol. Phylloquinone + NADH + H+ <=> Phylloquinol + NAD+ (R03816, EC 1.6.5.2). Catalysed by NAD(P)H dehydrogenase (quinone): DIU38_002985, DIU38_024560.
* Heme => Heme O. Heme + H2O + trans,trans-Farnesyl diphosphate <=> Heme O + Diphosphate (R07411, EC 2.5.1.141). Catalysed by heme o synthase: cyoE (DIU38_030835).
* GTP => 7,8-Dihydroneopterin 3'-triphosphate. GTP + H2O <=> 7,8-Dihydroneopterin 3'-triphosphate + Formate (R00424, EC 3.5.4.16). Catalysed by GTP cyclohydrolase IA: folE.
* 7,8-Dihydroneopterin 3'-triphosphate => 6-Pyruvoyltetrahydropterin. 7,8-Dihydroneopterin 3'-triphosphate <=> 6-Pyruvoyltetrahydropterin + Triphosphate (R04286, EC 4.2.3.12). Catalysed by 6-pyruvoyltetrahydropterin/6-carboxytetrahydropterin synthase: queD (DIU38_002615), DIU38_024780.
* 4-Methyl-5-(2-phosphooxyethyl)thiazole + 4-Amino-5-hydroxymethyl-2-methylpyrimidine diphosphate => Thiamin monophosphate. 4-Amino-5-hydroxymethyl-2-methylpyrimidine diphosphate + 4-Methyl-5-(2-phosphooxyethyl)thiazole <=> Diphosphate + Thiamin monophosphate (R03223, EC 2.5.1.3). Catalysed by thiamine-phosphate pyrophosphorylase: DIU38_008195, DIU38_008200, DIU38_029935.
* Menaquinone => Menaquinol. Menaquinone + H+ + NADH <=> Menaquinol + NAD+ (R02964, EC 1.6.5.2). Catalysed by NAD(P)H dehydrogenase (quinone): DIU38_002985, DIU38_024560.
* NAD+ => NADP+. ATP + NAD+ <=> ADP + NADP+ (R00104, EC 2.7.1.23). Catalysed by NAD+ kinase: DIU38_018605.
* Dihydrofolate <=> Folate. Dihydrofolate + NAD+ <=> Folate + NADH + H+ (R02235, EC 1.5.1.3). Catalysed by dihydrofolate reductase: DIU38_004995.
* Folate => Tetrahydrofolate. Tetrahydrofolate + 2 NAD+ <=> Folate + 2 NADH + 2 H+ (R00937, EC 1.5.1.3). Catalysed by dihydrofolate reductase: DIU38_004995.
* Tetrahydrofolate <=> THF-L-glutamate. ATP + Tetrahydrofolate + L-Glutamate <=> ADP + Orthophosphate + THF-L-glutamate (R00942, EC 6.3.2.17). Catalysed by dihydrofolate synthase / folylpolyglutamate synthase: DIU38_017065.
* Folate => Tetrahydrofolate. Tetrahydrofolate + 2 NADP+ <=> Folate + 2 NADPH + 2 H+ (R00940, EC 1.5.1.3). Catalysed by dihydrofolate reductase: DIU38_004995.
* Dihydrofolate <=> Folate. Dihydrofolate + NADP+ <=> Folate + NADPH + H+ (R02236, EC 1.5.1.3). Catalysed by dihydrofolate reductase: DIU38_004995.
* UDP-glucuronate <=> UDP-D-galacturonate (R01385, EC 5.1.3.6). Catalysed by UDP-glucuronate 4-epimerase: DIU38_006490.
* 4-Amino-5-hydroxymethyl-2-methylpyrimidine => 4-Amino-2-methyl-5-(phosphooxymethyl)pyrimidine. ATP + 4-Amino-5-hydroxymethyl-2-methylpyrimidine <=> ADP + 4-Amino-2-methyl-5-(phosphooxymethyl)pyrimidine (R03471, EC 2.7.1.49). Catalysed by hydroxymethylpyrimidine/phosphomethylpyrimidine kinase: thiD.
* Enzyme N6-(dihydrolipoyl)lysine <=> Enzyme N6-(lipoyl)lysine. Enzyme N6-(dihydrolipoyl)lysine + NAD+ <=> Enzyme N6-(lipoyl)lysine + NADH + H+ (R07618, EC 1.8.1.4). Catalysed by dihydrolipoyl dehydrogenase: lpdA (DIU38_003685), lpdA (DIU38_030930).
* L-Methionine => S-Adenosyl-L-methionine. Orthophosphate + Diphosphate + S-Adenosyl-L-methionine <=> ATP + L-Methionine + H2O (R00177, EC 2.5.1.6). Catalysed by S-adenosylmethionine synthetase: DIU38_019090.
* Cob(I)alamin => Cobamide coenzyme. ATP + Cob(I)alamin <=> Triphosphate + Cobamide coenzyme (R01492, EC 2.5.1.17). Catalysed by cob(I)alamin adenosyltransferase: DIU38_014155.
* 3-(4-Hydroxyphenyl)pyruvate => Homogentisate. 3-(4-Hydroxyphenyl)pyruvate + Oxygen <=> Homogentisate + CO2 (R02521, EC 1.13.11.27). Catalysed by 4-hydroxyphenylpyruvate dioxygenase: hppD (DIU38_000675).
* L-Cysteine => [Enzyme]-S-sulfanylcysteine. [Enzyme]-cysteine + L-Cysteine <=> [Enzyme]-S-sulfanylcysteine + L-Alanine (R07460, EC 2.8.1.7). Catalysed by cysteine desulfurase: DIU38_007280, DIU38_013295.
* 7,8-Dihydrobiopterin => Tetrahydrobiopterin. Tetrahydrobiopterin + NADP+ <=> 7,8-Dihydrobiopterin + NADPH + H+ (R11765, EC 1.5.1.3). Catalysed by dihydrofolate reductase: DIU38_004995.
* THF-polyglutamate <=> THF-polyglutamate. ATP + THF-polyglutamate(n) + L-Glutamate <=> ADP + Orthophosphate + THF-polyglutamate(n+1) (R04241, EC 6.3.2.17). Catalysed by dihydrofolate synthase / folylpolyglutamate synthase: DIU38_017065.

Modules complete in this genome
* Tetrahydrofolate biosynthesis, GTP => THF (M00126)
* Adenine ribonucleotide biosynthesis, IMP => ADP,ATP (M00049)
* Pyrimidine ribonucleotide biosynthesis, UMP => UDP/UTP,CDP/CTP (M00052)
* NAD biosynthesis, aspartate => quinolinate => NAD (M00115)
* Pantothenate biosynthesis, valine/L-aspartate => pantothenate (M00119)
* Coenzyme A biosynthesis, pantothenate => CoA (M00120)
* Heme biosynthesis, plants and bacteria, glutamate => heme (M00121)
* Biotin biosynthesis, pimeloyl-ACP/CoA => biotin (M00123)
* Lipoic acid biosynthesis, plants and bacteria, octanoyl-ACP => dihydrolipoyl-E2/H (M00881)
* Menaquinone biosynthesis, futalosine pathway (M00930)
